Pathway: Fatty acid degradation - Halomonas sp. SS10-MC5
KEGG pathway hcam00071
Organism: Halomonas sp. SS10-MC5 (Prokaryotes > Bacteria > other Gammaproteobacteria > Halomonas)
Derived from the reference map by orthology, which does not show that the pathway is active here.
Class: Metabolism > Lipid metabolism

beta-Oxidation (module M00087, complete in this genome):
1. Palmitoyl-CoA => trans-Hexadec-2-enoyl-CoA. Palmitoyl-CoA + FAD <=> trans-Hexadec-2-enoyl-CoA + FADH2 (R01279, EC 1.3.8.7, 1.3.99.-). Catalysed by acyl-CoA dehydrogenase: I4484_15200; acyl-CoA dehydrogenase: I4484_13890.
2. trans-Hexadec-2-enoyl-CoA <=> (S)-3-Hydroxyhexadecanoyl-CoA. (S)-3-Hydroxyhexadecanoyl-CoA <=> trans-Hexadec-2-enoyl-CoA + H2O (R04738, EC 4.2.1.17). Catalysed by 3-hydroxyacyl-CoA dehydrogenase / enoyl-CoA hydratase / 3-hydroxybutyryl-CoA epimerase / enoyl-CoA isomerase: fadB (I4484_14295).
3. (S)-3-Hydroxyhexadecanoyl-CoA <=> 3-Oxopalmitoyl-CoA. (S)-3-Hydroxyhexadecanoyl-CoA + NAD+ <=> 3-Oxopalmitoyl-CoA + NADH + H+ (R04737, EC 1.1.1.35). Catalysed by 3-hydroxyacyl-CoA dehydrogenase / enoyl-CoA hydratase / 3-hydroxybutyryl-CoA epimerase / enoyl-CoA isomerase: fadB; 3-hydroxyacyl-CoA dehydrogenase: I4484_10625.
4. 3-Oxopalmitoyl-CoA <=> Tetradecanoyl-CoA + Acetyl-CoA. Tetradecanoyl-CoA + Acetyl-CoA <=> CoA + 3-Oxopalmitoyl-CoA (R03991, EC 2.3.1.16). Catalysed by acetyl-CoA acyltransferase: I4484_07875, fadA (I4484_14290).
5. Tetradecanoyl-CoA => trans-Tetradec-2-enoyl-CoA. Tetradecanoyl-CoA + FAD <=> trans-Tetradec-2-enoyl-CoA + FADH2 (R03990, EC 1.3.8.7, 1.3.99.-). Catalysed by acyl-CoA dehydrogenase: I4484_15200; acyl-CoA dehydrogenase: I4484_13890.
6. trans-Tetradec-2-enoyl-CoA <=> (S)-3-Hydroxytetradecanoyl-CoA. (S)-3-Hydroxytetradecanoyl-CoA <=> trans-Tetradec-2-enoyl-CoA + H2O (R04740, EC 4.2.1.17). Catalysed by 3-hydroxyacyl-CoA dehydrogenase / enoyl-CoA hydratase / 3-hydroxybutyryl-CoA epimerase / enoyl-CoA isomerase: fadB.
7. (S)-3-Hydroxytetradecanoyl-CoA <=> 3-Oxotetradecanoyl-CoA. (S)-3-Hydroxytetradecanoyl-CoA + NAD+ <=> 3-Oxotetradecanoyl-CoA + NADH (R04739, EC 1.1.1.35). Catalysed by 3-hydroxyacyl-CoA dehydrogenase / enoyl-CoA hydratase / 3-hydroxybutyryl-CoA epimerase / enoyl-CoA isomerase: fadB; 3-hydroxyacyl-CoA dehydrogenase: I4484_10625.
8. 3-Oxotetradecanoyl-CoA <=> Lauroyl-CoA + Acetyl-CoA. Lauroyl-CoA + Acetyl-CoA <=> CoA + 3-Oxotetradecanoyl-CoA (R03858, EC 2.3.1.16). Catalysed by acetyl-CoA acyltransferase: I4484_07875, fadA.
9. Lauroyl-CoA => 2-trans-Dodecenoyl-CoA. Lauroyl-CoA + FAD <=> 2-trans-Dodecenoyl-CoA + FADH2 (R03857, EC 1.3.8.7, 1.3.99.-). Catalysed by acyl-CoA dehydrogenase: I4484_15200; acyl-CoA dehydrogenase: I4484_13890.
10. 2-trans-Dodecenoyl-CoA <=> (S)-3-Hydroxydodecanoyl-CoA. (S)-3-Hydroxydodecanoyl-CoA <=> 2-trans-Dodecenoyl-CoA + H2O (R04170, EC 4.2.1.17). Catalysed by 3-hydroxyacyl-CoA dehydrogenase / enoyl-CoA hydratase / 3-hydroxybutyryl-CoA epimerase / enoyl-CoA isomerase: fadB.
11. (S)-3-Hydroxydodecanoyl-CoA <=> 3-Oxododecanoyl-CoA. (S)-3-Hydroxydodecanoyl-CoA + NAD+ <=> 3-Oxododecanoyl-CoA + NADH + H+ (R04741, EC 1.1.1.35). Catalysed by 3-hydroxyacyl-CoA dehydrogenase / enoyl-CoA hydratase / 3-hydroxybutyryl-CoA epimerase / enoyl-CoA isomerase: fadB; 3-hydroxyacyl-CoA dehydrogenase: I4484_10625.
12. 3-Oxododecanoyl-CoA <=> Decanoyl-CoA + Acetyl-CoA. Decanoyl-CoA + Acetyl-CoA <=> CoA + 3-Oxododecanoyl-CoA (R04742, EC 2.3.1.16). Catalysed by acetyl-CoA acyltransferase: I4484_07875, fadA.
13. Decanoyl-CoA => trans-Dec-2-enoyl-CoA. Decanoyl-CoA + FAD <=> trans-Dec-2-enoyl-CoA + FADH2 (R04754, EC 1.3.8.7, 1.3.99.-). Catalysed by acyl-CoA dehydrogenase: I4484_15200; acyl-CoA dehydrogenase: I4484_13890.
14. trans-Dec-2-enoyl-CoA <=> (S)-Hydroxydecanoyl-CoA. (S)-Hydroxydecanoyl-CoA <=> trans-Dec-2-enoyl-CoA + H2O (R04744, EC 4.2.1.17). Catalysed by 3-hydroxyacyl-CoA dehydrogenase / enoyl-CoA hydratase / 3-hydroxybutyryl-CoA epimerase / enoyl-CoA isomerase: fadB.
15. (S)-Hydroxydecanoyl-CoA <=> 3-Oxodecanoyl-CoA. (S)-Hydroxydecanoyl-CoA + NAD+ <=> 3-Oxodecanoyl-CoA + NADH + H+ (R04743, EC 1.1.1.35). Catalysed by 3-hydroxyacyl-CoA dehydrogenase: I4484_10625.
16. 3-Oxodecanoyl-CoA <=> Octanoyl-CoA + Acetyl-CoA. Octanoyl-CoA + Acetyl-CoA <=> CoA + 3-Oxodecanoyl-CoA (R03778, EC 2.3.1.16). Catalysed by acetyl-CoA acyltransferase: I4484_07875, fadA.
17. Octanoyl-CoA => trans-Oct-2-enoyl-CoA. Octanoyl-CoA + FAD <=> trans-Oct-2-enoyl-CoA + FADH2 (R03777, EC 1.3.8.7, 1.3.99.-). Catalysed by acyl-CoA dehydrogenase: I4484_15200; acyl-CoA dehydrogenase: I4484_13890.
18. trans-Oct-2-enoyl-CoA <=> (S)-3-Hydroxyoctanoyl-CoA. (S)-3-Hydroxyoctanoyl-CoA <=> trans-Oct-2-enoyl-CoA + H2O (R04746, EC 4.2.1.17). Catalysed by 3-hydroxyacyl-CoA dehydrogenase / enoyl-CoA hydratase / 3-hydroxybutyryl-CoA epimerase / enoyl-CoA isomerase: fadB.
19. (S)-3-Hydroxyoctanoyl-CoA <=> 3-Oxooctanoyl-CoA. (S)-3-Hydroxyoctanoyl-CoA + NAD+ <=> 3-Oxooctanoyl-CoA + NADH + H+ (R04745, EC 1.1.1.35). Catalysed by 3-hydroxyacyl-CoA dehydrogenase / enoyl-CoA hydratase / 3-hydroxybutyryl-CoA epimerase / enoyl-CoA isomerase: fadB; 3-hydroxyacyl-CoA dehydrogenase: I4484_10625.
20. 3-Oxooctanoyl-CoA <=> Hexanoyl-CoA + Acetyl-CoA. Hexanoyl-CoA + Acetyl-CoA <=> CoA + 3-Oxooctanoyl-CoA (R04747, EC 2.3.1.16). Catalysed by acetyl-CoA acyltransferase: I4484_07875, fadA.
21. Hexanoyl-CoA => trans-Hex-2-enoyl-CoA. Hexanoyl-CoA + FAD <=> trans-Hex-2-enoyl-CoA + FADH2 (R04751, EC 1.3.8.7, 1.3.99.-). Catalysed by acyl-CoA dehydrogenase: I4484_15200; acyl-CoA dehydrogenase: I4484_13890.
22. trans-Hex-2-enoyl-CoA <=> (S)-Hydroxyhexanoyl-CoA. (S)-Hydroxyhexanoyl-CoA <=> trans-Hex-2-enoyl-CoA + H2O (R04749, EC 4.2.1.17). Catalysed by 3-hydroxyacyl-CoA dehydrogenase / enoyl-CoA hydratase / 3-hydroxybutyryl-CoA epimerase / enoyl-CoA isomerase: fadB.
23. (S)-Hydroxyhexanoyl-CoA <=> 3-Oxohexanoyl-CoA. (S)-Hydroxyhexanoyl-CoA + NAD+ <=> 3-Oxohexanoyl-CoA + NADH + H+ (R04748, EC 1.1.1.35). Catalysed by 3-hydroxyacyl-CoA dehydrogenase / enoyl-CoA hydratase / 3-hydroxybutyryl-CoA epimerase / enoyl-CoA isomerase: fadB; 3-hydroxyacyl-CoA dehydrogenase: I4484_10625.
24. 3-Oxohexanoyl-CoA <=> Butanoyl-CoA + Acetyl-CoA. Acetyl-CoA + Butanoyl-CoA <=> CoA + 3-Oxohexanoyl-CoA (R01177, EC 2.3.1.16, 2.3.1.9). Catalysed by acetyl-CoA C-acetyltransferase: I4484_08045, I4484_18935, I4484_19585; acetyl-CoA acyltransferase: I4484_07875, fadA.
25. Butanoyl-CoA => Crotonoyl-CoA. Butanoyl-CoA + FAD <=> FADH2 + Crotonoyl-CoA (R01175, EC 1.3.8.7, 1.3.99.-). Catalysed by acyl-CoA dehydrogenase: I4484_15200; acyl-CoA dehydrogenase: I4484_13890.
26. Crotonoyl-CoA <=> (S)-3-Hydroxybutanoyl-CoA. (S)-3-Hydroxybutanoyl-CoA <=> Crotonoyl-CoA + H2O (R03026, EC 4.2.1.17). Catalysed by 3-hydroxyacyl-CoA dehydrogenase / enoyl-CoA hydratase / 3-hydroxybutyryl-CoA epimerase / enoyl-CoA isomerase: fadB.
27. (S)-3-Hydroxybutanoyl-CoA <=> Acetoacetyl-CoA. (S)-3-Hydroxybutanoyl-CoA + NAD+ <=> Acetoacetyl-CoA + NADH + H+ (R01975, EC 1.1.1.35). Catalysed by 3-hydroxyacyl-CoA dehydrogenase / enoyl-CoA hydratase / 3-hydroxybutyryl-CoA epimerase / enoyl-CoA isomerase: fadB; 3-hydroxyacyl-CoA dehydrogenase: I4484_10625.
28. Acetoacetyl-CoA <=> Acetyl-CoA. 2 Acetyl-CoA <=> CoA + Acetoacetyl-CoA (R00238, EC 2.3.1.16, 2.3.1.9). Catalysed by acetyl-CoA C-acetyltransferase: I4484_08045, I4484_18935, I4484_19585; acetyl-CoA acyltransferase: I4484_07875, fadA.

Further reactions:
- Hexadecanoic acid <=> Palmitoyl-CoA. ATP + Hexadecanoic acid + CoA <=> AMP + Palmitoyl-CoA + Diphosphate (R01280, EC 6.2.1.3). Catalysed by long-chain-fatty-acid---CoA ligase: I4484_07960, I4484_10610.
- (S)-3-Hydroxybutanoyl-CoA <=> (R)-3-Hydroxybutanoyl-CoA (R03276, EC 5.1.2.3). Catalysed by 3-hydroxyacyl-CoA dehydrogenase / enoyl-CoA hydratase / 3-hydroxybutyryl-CoA epimerase / enoyl-CoA isomerase: fadB.
- Glutaryl-CoA => Crotonoyl-CoA. Glutaryl-CoA + FAD <=> FADH2 + Crotonoyl-CoA + CO2 (R02487, EC 1.3.8.6). Catalysed by glutaryl-CoA dehydrogenase: I4484_09940.
- cis,cis-3,6-Dodecadienoyl-CoA <=> trans,cis-Lauro-2,6-dienoyl-CoA (R04756, EC 5.3.3.8). Catalysed by 3-hydroxyacyl-CoA dehydrogenase / enoyl-CoA hydratase / 3-hydroxybutyryl-CoA epimerase / enoyl-CoA isomerase: fadB.
- Primary alcohol <=> Aldehyde. Primary alcohol + NAD+ <=> Aldehyde + NADH + H+ (R00623, EC 1.1.1.1). Catalysed by alcohol dehydrogenase: I4484_03540; S-(hydroxymethyl)glutathione dehydrogenase / alcohol dehydrogenase: I4484_18755, I4484_04990; alcohol dehydrogenase, propanol-preferring: I4484_14025.
- Aldehyde <=> Fatty acid. Aldehyde + NAD+ + H2O <=> Fatty acid + NADH + H+ (R00631, EC 1.2.1.3). Catalysed by aldehyde dehydrogenase (NAD+): I4484_16575.
- Oxidized rubredoxin => Reduced rubredoxin. 2 Reduced rubredoxin + NAD+ + H+ <=> 2 Oxidized rubredoxin + NADH (R02000, EC 1.18.1.1). Catalysed by rubredoxin---NAD+ reductase: I4484_20475.

Modules complete in this genome:
- beta-Oxidation, acyl-CoA synthesis (M00086)
- beta-Oxidation (M00087)
